Pathway: Biosynthesis of amino acids - Magnolia sinica
KEGG pathway msin01230
Organism: Magnolia sinica (Eukaryotes > Plants > other Core angiosperms > Magnolia family)
Derived from the reference map by orthology, which does not show that the pathway is active here.
Class: Pathway map

This map presents a modular architecture of the biosynthesis pathways of twenty amino acids, which may be viewed as consisting of the core part and its extensions. The core part is the KEGG module for conversion of three-carbon compounds from glyceraldehyde-3P to pyruvate, together with the pathways around serine and glycine. This KEGG module is the most conserved one in the KEGG MODULE database and is found in almost all the completely sequenced genomes. The extensions are the pathways containing the reaction modules RM001, RM033, RM032, and RM002 for biosynthesis of branched-chain amino acids (left) and basic amino acids (bottom), and the pathways for biosynthesis of histidine and aromatic amino acids (top right). It is interesting to note that the so-called essential amino acids that cannot be synthesized in human and other organisms generally appear in these extensions. Furthermore, the bottom extension of basic amino acids appears to be most divergent containing multiple pathways for lysine biosynthesis and multiple gene sets for arginine biosynthesis.

[Valine/isoleucine biosynthesis, pyruvate => valine / 2-oxobutanoate => isoleucine (module M00019, complete in this genome)]
(1) Pyruvate => (S)-2-Acetolactate. (S)-2-Acetolactate + CO2 <=> 2 Pyruvate (R00226, EC 2.2.1.6). Catalysed by acetolactate synthase I/II/III large subunit: 131219516, 131229635, 131239454; acetolactate synthase I/III small subunit: 131226082.
(2) (S)-2-Acetolactate <=> 3-Hydroxy-3-methyl-2-oxobutanoic acid (R05071, EC 1.1.1.86). Catalysed by ketol-acid reductoisomerase: 131241026, 131246913.
(3) 3-Hydroxy-3-methyl-2-oxobutanoic acid => (R)-2,3-Dihydroxy-3-methylbutanoate. (R)-2,3-Dihydroxy-3-methylbutanoate + NADP+ <=> 3-Hydroxy-3-methyl-2-oxobutanoic acid + NADPH + H+ (R04440, EC 1.1.1.86). Catalysed by ketol-acid reductoisomerase: 131241026, 131246913.
  Alternative to steps 2-3: (S)-2-Acetolactate => (R)-2,3-Dihydroxy-3-methylbutanoate. (R)-2,3-Dihydroxy-3-methylbutanoate + NADP+ <=> (S)-2-Acetolactate + NADPH + H+ (R04439, EC 1.1.1.86). Catalysed by ketol-acid reductoisomerase: 131241026, 131246913.
(4) (R)-2,3-Dihydroxy-3-methylbutanoate => 3-Methyl-2-oxobutanoic acid. (R)-2,3-Dihydroxy-3-methylbutanoate <=> 3-Methyl-2-oxobutanoic acid + H2O (R04441, EC 4.2.1.9). Catalysed by dihydroxy-acid dehydratase: 131240657.
(5) 3-Methyl-2-oxobutanoic acid <=> L-Valine. L-Valine + 2-Oxoglutarate <=> 3-Methyl-2-oxobutanoic acid + L-Glutamate (R01214, EC 2.6.1.42). Catalysed by branched-chain amino acid aminotransferase: 131218828, 131228976.
(6) New starting compound: 2-Oxobutanoate => (S)-2-Aceto-2-hydroxybutanoate. Pyruvate + 2-Oxobutanoate <=> (S)-2-Aceto-2-hydroxybutanoate + CO2 (R08648, EC 2.2.1.6). Catalysed by acetolactate synthase I/II/III large subunit: 131219516, 131229635, 131239454; acetolactate synthase I/III small subunit: 131226082.
(7) (S)-2-Aceto-2-hydroxybutanoate <=> (R)-3-Hydroxy-3-methyl-2-oxopentanoate (R05069, EC 1.1.1.86). Catalysed by ketol-acid reductoisomerase: 131241026, 131246913.
(8) (R)-3-Hydroxy-3-methyl-2-oxopentanoate => (R)-2,3-Dihydroxy-3-methylpentanoate. (R)-2,3-Dihydroxy-3-methylpentanoate + NADP+ <=> (R)-3-Hydroxy-3-methyl-2-oxopentanoate + NADPH + H+ (R05068, EC 1.1.1.86). Catalysed by ketol-acid reductoisomerase: 131241026, 131246913.
(9) (R)-2,3-Dihydroxy-3-methylpentanoate => (S)-3-Methyl-2-oxopentanoic acid. (R)-2,3-Dihydroxy-3-methylpentanoate <=> (S)-3-Methyl-2-oxopentanoic acid + H2O (R05070, EC 4.2.1.9). Catalysed by dihydroxy-acid dehydratase: 131240657.
(10) (S)-3-Methyl-2-oxopentanoic acid <=> L-Isoleucine. L-Isoleucine + 2-Oxoglutarate <=> (S)-3-Methyl-2-oxopentanoic acid + L-Glutamate (R02199, EC 2.6.1.42). Catalysed by branched-chain amino acid aminotransferase: 131218828, 131228976.

[Lysine biosynthesis, DAP aminotransferase pathway, aspartate => lysine (module M00527, complete in this genome)]
(1) L-Aspartate => 4-Phospho-L-aspartate. ATP + L-Aspartate <=> ADP + 4-Phospho-L-aspartate (R00480, EC 2.7.2.4). Catalysed by aspartate kinase: 131239314, 131239318, 131239322, 131241418; bifunctional aspartokinase / homoserine dehydrogenase 1: 131222710.
(2) 4-Phospho-L-aspartate => L-Aspartate 4-semialdehyde. L-Aspartate 4-semialdehyde + Orthophosphate + NADP+ <=> 4-Phospho-L-aspartate + NADPH + H+ (R02291, EC 1.2.1.11). Catalysed by aspartate-semialdehyde dehydrogenase: 131243477.
(3) L-Aspartate 4-semialdehyde => (2S,4S)-4-Hydroxy-2,3,4,5-tetrahydrodipicolinate. L-Aspartate 4-semialdehyde + Pyruvate <=> (2S,4S)-4-Hydroxy-2,3,4,5-tetrahydrodipicolinate + H2O (R10147, EC 4.3.3.7). Catalysed by 4-hydroxy-tetrahydrodipicolinate synthase: 131252832.
(4) (2S,4S)-4-Hydroxy-2,3,4,5-tetrahydrodipicolinate => 2,3,4,5-Tetrahydrodipicolinate. 2,3,4,5-Tetrahydrodipicolinate + NAD+ + H2O <=> (2S,4S)-4-Hydroxy-2,3,4,5-tetrahydrodipicolinate + NADH + H+ (R04198, EC 1.17.1.8). Catalysed by 4-hydroxy-tetrahydrodipicolinate reductase: 131221632. Alternatively: 2,3,4,5-Tetrahydrodipicolinate + NADP+ + H2O <=> (2S,4S)-4-Hydroxy-2,3,4,5-tetrahydrodipicolinate + NADPH + H+ (R04199, EC 1.17.1.8). Catalysed by 4-hydroxy-tetrahydrodipicolinate reductase: 131221632.
(5) 2,3,4,5-Tetrahydrodipicolinate => LL-2,6-Diaminoheptanedioate. LL-2,6-Diaminoheptanedioate + 2-Oxoglutarate <=> 2,3,4,5-Tetrahydrodipicolinate + L-Glutamate + H2O (R07613, EC 2.6.1.83). Catalysed by LL-diaminopimelate aminotransferase: 131219507, 131232537.
(6) LL-2,6-Diaminoheptanedioate <=> meso-2,6-Diaminoheptanedioate (R02735, EC 5.1.1.7). Catalysed by diaminopimelate epimerase: 131253004.
(7) meso-2,6-Diaminoheptanedioate => L-Lysine. meso-2,6-Diaminoheptanedioate <=> L-Lysine + CO2 (R00451, EC 4.1.1.20). Catalysed by diaminopimelate decarboxylase: 131234847.

[Histidine biosynthesis, PRPP => histidine (module M00026, complete in this genome)]
(1) 5-Phospho-alpha-D-ribose 1-diphosphate => 1-(5-Phospho-D-ribosyl)-ATP. 1-(5-Phospho-D-ribosyl)-ATP + Diphosphate <=> ATP + 5-Phospho-alpha-D-ribose 1-diphosphate (R01071, EC 2.4.2.17). Catalysed by ATP phosphoribosyltransferase: 131233574, 131243150.
(2) 1-(5-Phospho-D-ribosyl)-ATP => Phosphoribosyl-AMP. 1-(5-Phospho-D-ribosyl)-ATP + H2O <=> Phosphoribosyl-AMP + Diphosphate (R04035, EC 3.6.1.31). Catalysed by phosphoribosyl-AMP cyclohydrolase / phosphoribosyl-ATP pyrophosphohydrolase: 131239275.
(3) Phosphoribosyl-AMP => 5-(5-Phospho-D-ribosylaminoformimino)-1-(5-phosphoribosyl)-imidazole-4-carboxamide. Phosphoribosyl-AMP + H2O <=> 5-(5-Phospho-D-ribosylaminoformimino)-1-(5-phosphoribosyl)-imidazole-4-carboxamide (R04037, EC 3.5.4.19). Catalysed by phosphoribosyl-AMP cyclohydrolase / phosphoribosyl-ATP pyrophosphohydrolase: 131239275.
(4) 5-(5-Phospho-D-ribosylaminoformimino)-1-(5-phosphoribosyl)-imidazole-4-carboxamide <=> N-(5'-Phospho-D-1'-ribulosylformimino)-5-amino-1-(5''-phospho-D-ribosyl)-4-imidazolecarboxamide (R04640, EC 5.3.1.16). Catalysed by phosphoribosylformimino-5-aminoimidazole carboxamide ribotide isomerase: 131234907.
(5) N-(5'-Phospho-D-1'-ribulosylformimino)-5-amino-1-(5''-phospho-D-ribosyl)-4-imidazolecarboxamide => D-erythro-1-(Imidazol-4-yl)glycerol 3-phosphate. N-(5'-Phospho-D-1'-ribulosylformimino)-5-amino-1-(5''-phospho-D-ribosyl)-4-imidazolecarboxamide + L-Glutamine <=> D-erythro-1-(Imidazol-4-yl)glycerol 3-phosphate + 1-(5'-Phosphoribosyl)-5-amino-4-imidazolecarboxamide + L-Glutamate (R04558, EC 4.3.2.10). Catalysed by imidazole glycerol-phosphate synthase: 131240471.
(6) D-erythro-1-(Imidazol-4-yl)glycerol 3-phosphate => 3-(Imidazol-4-yl)-2-oxopropyl phosphate. D-erythro-1-(Imidazol-4-yl)glycerol 3-phosphate <=> 3-(Imidazol-4-yl)-2-oxopropyl phosphate + H2O (R03457, EC 4.2.1.19). Catalysed by imidazoleglycerol-phosphate dehydratase: 131245373.
(7) 3-(Imidazol-4-yl)-2-oxopropyl phosphate => L-Histidinol phosphate. L-Histidinol phosphate + 2-Oxoglutarate <=> 3-(Imidazol-4-yl)-2-oxopropyl phosphate + L-Glutamate (R03243, EC 2.6.1.9). Catalysed by histidinol-phosphate aminotransferase: 131234788.
(8) L-Histidinol phosphate => L-Histidinol. L-Histidinol phosphate + H2O <=> L-Histidinol + Orthophosphate (R03013, EC 3.1.3.15). Catalysed by inositol-phosphate phosphatase / L-galactose 1-phosphate phosphatase / histidinol-phosphatase: 131237920.
(9) L-Histidinol => L-Histidinal. L-Histidinol + NAD+ <=> L-Histidinal + NADH + H+ (R03012, EC 1.1.1.23). Catalysed by histidinol dehydrogenase: 131230786, 131249438, 131249818.
(10) L-Histidinal => L-Histidine. L-Histidinal + H2O + NAD+ <=> L-Histidine + NADH + H+ (R01163, EC 1.1.1.23). Catalysed by histidinol dehydrogenase: 131230786, 131249438, 131249818.

[Methionine biosynthesis, aspartate => homoserine => methionine (module M00017, complete in this genome)]
(1) L-Aspartate => 4-Phospho-L-aspartate. Reaction R00480 (131239314, 131239318, 131239322, 131241418, 131222710), as in step 1 of module M00527.
(2) 4-Phospho-L-aspartate => L-Aspartate 4-semialdehyde. Reaction R02291 (131243477), as in step 2 of module M00527.
(3) L-Aspartate 4-semialdehyde => L-Homoserine. L-Homoserine + NAD+ <=> L-Aspartate 4-semialdehyde + NADH + H+ (R01773, EC 1.1.1.3). Catalysed by bifunctional aspartokinase / homoserine dehydrogenase 1: 131222710. Alternatively: L-Homoserine + NADP+ <=> L-Aspartate 4-semialdehyde + NADPH + H+ (R01775, EC 1.1.1.3). Catalysed by bifunctional aspartokinase / homoserine dehydrogenase 1: 131222710.
(4) L-Homoserine => O-Succinyl-L-homoserine. Reaction R01777. No gene is listed for this step.
(5) O-Succinyl-L-homoserine => L-Cystathionine. O-Succinyl-L-homoserine + L-Cysteine <=> L-Cystathionine + Succinate (R03260, EC 2.5.1.48). Catalysed by cystathionine gamma-synthase: 131233455.
(6) From the product of step 3: L-Homoserine => O-Phospho-L-homoserine. ATP + L-Homoserine <=> ADP + O-Phospho-L-homoserine (R01771, EC 2.7.1.39). Catalysed by homoserine kinase: 131217347, 131217361, 131225206, 131257992, 131257993.
(7) O-Phospho-L-homoserine => L-Cystathionine. O-Phospho-L-homoserine + L-Cysteine <=> L-Cystathionine + Orthophosphate (R13363, EC 2.5.1.160). Catalysed by plant cystathionine gamma-synthase: 131233455.
(8) L-Cystathionine => L-Homocysteine. L-Cystathionine + H2O <=> L-Homocysteine + Ammonia + Pyruvate (R01286, EC 4.4.1.13). Catalysed by cysteine-S-conjugate beta-lyase: 131234472.
(9) L-Homocysteine => L-Methionine. 5-Methyltetrahydropteroyltri-L-glutamate + L-Homocysteine <=> Tetrahydropteroyltri-L-glutamate + L-Methionine (R04405, EC 2.1.1.14). Catalysed by 5-methyltetrahydropteroyltriglutamate--homocysteine methyltransferase: 131233863, 131233959, 131249205.

[Shikimate pathway, phosphoenolpyruvate + erythrose-4P => chorismate (module M00022, complete in this genome)]
(1) Phosphoenolpyruvate + D-Erythrose 4-phosphate => 2-Dehydro-3-deoxy-D-arabino-heptonate 7-phosphate. Phosphoenolpyruvate + D-Erythrose 4-phosphate + H2O <=> 2-Dehydro-3-deoxy-D-arabino-heptonate 7-phosphate + Orthophosphate (R01826, EC 2.5.1.54). Catalysed by 3-deoxy-7-phosphoheptulonate synthase: 131234247, 131242322, 131248078.
(2) 2-Dehydro-3-deoxy-D-arabino-heptonate 7-phosphate => 3-Dehydroquinate. 2-Dehydro-3-deoxy-D-arabino-heptonate 7-phosphate <=> 3-Dehydroquinate + Orthophosphate (R03083, EC 4.2.3.4). Catalysed by 3-dehydroquinate synthase: 131243525.
(3) 3-Dehydroquinate => 3-Dehydroshikimate. 3-Dehydroquinate <=> 3-Dehydroshikimate + H2O (R03084, EC 4.2.1.10). Catalysed by 3-dehydroquinate dehydratase / shikimate dehydrogenase: 131224783, 131225624.
(4) 3-Dehydroshikimate => Shikimate. Shikimate + NADP+ <=> 3-Dehydroshikimate + NADPH + H+ (R02413, EC 1.1.1.25). Catalysed by 3-dehydroquinate dehydratase / shikimate dehydrogenase: 131224783, 131225624.
(5) Shikimate => Shikimate 3-phosphate. ATP + Shikimate <=> ADP + Shikimate 3-phosphate (R02412, EC 2.7.1.71). Catalysed by shikimate kinase: 131230514, 131232068, 131242164.
(6) Shikimate 3-phosphate => 5-O-(1-Carboxyvinyl)-3-phosphoshikimate. Phosphoenolpyruvate + Shikimate 3-phosphate <=> Orthophosphate + 5-O-(1-Carboxyvinyl)-3-phosphoshikimate (R03460, EC 2.5.1.19). Catalysed by 3-phosphoshikimate 1-carboxyvinyltransferase: 131229839, 131232574.
(7) 5-O-(1-Carboxyvinyl)-3-phosphoshikimate => Chorismate. 5-O-(1-Carboxyvinyl)-3-phosphoshikimate <=> Chorismate + Orthophosphate (R01714, EC 4.2.3.5). Catalysed by chorismate synthase: 131245970, 131245987.

[Tryptophan biosynthesis, chorismate => tryptophan (module M00023, complete in this genome)]
(1) Chorismate => Anthranilate. Chorismate + Ammonia <=> Anthranilate + Pyruvate + H2O (R00985, EC 4.1.3.27). Catalysed by anthranilate synthase component I: 131243987, 131252589; anthranilate synthase component II: 131228233, 131228235. Alternatively: Chorismate + L-Glutamine <=> Anthranilate + Pyruvate + L-Glutamate (R00986, EC 4.1.3.27). Catalysed by anthranilate synthase component I: 131243987, 131252589; anthranilate synthase component II: 131228233, 131228235.
(2) Anthranilate => N-(5-Phospho-D-ribosyl)anthranilate. N-(5-Phospho-D-ribosyl)anthranilate + Diphosphate <=> Anthranilate + 5-Phospho-alpha-D-ribose 1-diphosphate (R01073, EC 2.4.2.18). Catalysed by anthranilate phosphoribosyltransferase: 131234377, 131237851.
(3) N-(5-Phospho-D-ribosyl)anthranilate <=> 1-(2-Carboxyphenylamino)-1-deoxy-D-ribulose 5-phosphate (R03509, EC 5.3.1.24). Catalysed by phosphoribosylanthranilate isomerase: 131227853, 131253313.
(4) 1-(2-Carboxyphenylamino)-1-deoxy-D-ribulose 5-phosphate => Indoleglycerol phosphate. 1-(2-Carboxyphenylamino)-1-deoxy-D-ribulose 5-phosphate <=> Indoleglycerol phosphate + CO2 + H2O (R03508, EC 4.1.1.48). Catalysed by indole-3-glycerol phosphate synthase: 131255840.
(5) Indoleglycerol phosphate => L-Tryptophan. L-Serine + Indoleglycerol phosphate <=> L-Tryptophan + D-Glyceraldehyde 3-phosphate + H2O (R02722, EC 4.2.1.20). Catalysed by tryptophan synthase alpha chain: 131232458, 131248941, 131258214; tryptophan synthase beta chain: 131239352, 131239361, 131239436; tryptophan synthase beta chain: 131257965.

[Ornithine biosynthesis, glutamate => ornithine (module M00028, complete in this genome)]
(1) L-Glutamate => N-Acetyl-L-glutamate. Acetyl-CoA + L-Glutamate <=> CoA + N-Acetyl-L-glutamate (R00259, EC 2.3.1.1). Catalysed by glutamate N-acetyltransferase / amino-acid N-acetyltransferase: 131252981; amino-acid N-acetyltransferase: 131228537.
(2) N-Acetyl-L-glutamate => N-Acetyl-L-glutamate 5-phosphate. ATP + N-Acetyl-L-glutamate <=> ADP + N-Acetyl-L-glutamate 5-phosphate (R02649, EC 2.7.2.8). Catalysed by acetylglutamate kinase: 131248245.
(3) N-Acetyl-L-glutamate 5-phosphate => N-Acetyl-L-glutamate 5-semialdehyde. N-Acetyl-L-glutamate 5-semialdehyde + Orthophosphate + NADP+ <=> N-Acetyl-L-glutamate 5-phosphate + NADPH + H+ (R03443, EC 1.2.1.38). Catalysed by N-acetyl-gamma-glutamyl-phosphate reductase: 131218640.
(4) N-Acetyl-L-glutamate 5-semialdehyde => N-Acetylornithine. N-Acetylornithine + 2-Oxoglutarate <=> N-Acetyl-L-glutamate 5-semialdehyde + L-Glutamate (R02283, EC 2.6.1.11). Catalysed by acetylornithine aminotransferase: 131226678.
(5) N-Acetylornithine => L-Ornithine. N-Acetylornithine + H2O <=> Acetate + L-Ornithine (R00669, EC 3.5.1.14, 3.5.1.16). Catalysed by acetylornithine deacetylase: 131248181; aminoacylase: 131219346, 131242509. Alternatively: N-Acetylornithine + L-Glutamate <=> L-Ornithine + N-Acetyl-L-glutamate (R02282, EC 2.3.1.35). Catalysed by glutamate N-acetyltransferase / amino-acid N-acetyltransferase: 131252981.

[Glycolysis, core module involving three-carbon compounds (module M00002, complete in this genome)]
(1) Glycerone phosphate <=> D-Glyceraldehyde 3-phosphate. D-Glyceraldehyde 3-phosphate <=> Glycerone phosphate (R01015, EC 5.3.1.1). Catalysed by triosephosphate isomerase (TIM): 131243483, 131243731, 131252890.
(2) D-Glyceraldehyde 3-phosphate <=> 3-Phospho-D-glyceroyl phosphate. D-Glyceraldehyde 3-phosphate + Orthophosphate + NAD+ <=> 3-Phospho-D-glyceroyl phosphate + NADH + H+ (R01061, EC 1.2.1.12). Catalysed by glyceraldehyde 3-phosphate dehydrogenase (phosphorylating): 131221046, 131239881, 131243427, 131246263.
(3) 3-Phospho-D-glyceroyl phosphate <=> 3-Phospho-D-glycerate. ATP + 3-Phospho-D-glycerate <=> ADP + 3-Phospho-D-glyceroyl phosphate (R01512, EC 2.7.2.3). Catalysed by phosphoglycerate kinase: 131221022, 131221023, 131226014, 131242517.
(4) 3-Phospho-D-glycerate <=> 2-Phospho-D-glycerate. 2-Phospho-D-glycerate <=> 3-Phospho-D-glycerate (R01518, EC 5.4.2.11, 5.4.2.12). Catalysed by 2,3-bisphosphoglycerate-dependent phosphoglycerate mutase: 131232928, 131242235; 2,3-bisphosphoglycerate-independent phosphoglycerate mutase: 131253703; 2,3-bisphosphoglycerate-dependent phosphoglycerate mutase: 131235479.
(5) 2-Phospho-D-glycerate <=> Phosphoenolpyruvate. 2-Phospho-D-glycerate <=> Phosphoenolpyruvate + H2O (R00658, EC 4.2.1.11). Catalysed by enolase 1/2/3: 131233631, 131235723, 131243925, 131255072, 131255587, 131255593, 131255594, 131255595.
(6) Phosphoenolpyruvate => Pyruvate. ATP + Pyruvate <=> ADP + Phosphoenolpyruvate (R00200, EC 2.7.1.40). Catalysed by pyruvate kinase: 131224117, 131227399, 131229300, 131232575, 131232776, 131235356, 131236502, 131236789, 131241262, 131242867, 131245112, 131245138, 131248155, 131248927.

[Pentose phosphate pathway, non-oxidative phase, fructose-6P => ribose-5P (module M00007, complete in this genome)]
(1) D-Fructose 6-phosphate + D-Glyceraldehyde 3-phosphate <=> D-Erythrose 4-phosphate + D-Xylulose 5-phosphate (R01067, EC 2.2.1.1). Catalysed by transketolase: 131230683, 131248370, 131248371.
(2) D-Erythrose 4-phosphate + D-Fructose 6-phosphate <=> Sedoheptulose 7-phosphate + D-Glyceraldehyde 3-phosphate. Sedoheptulose 7-phosphate + D-Glyceraldehyde 3-phosphate <=> D-Erythrose 4-phosphate + D-Fructose 6-phosphate (R08575, EC 2.2.1.2). Catalysed by transaldolase: 131233217, 131239286, 131246606, 131248337.
(3) Sedoheptulose 7-phosphate + D-Glyceraldehyde 3-phosphate <=> D-Ribose 5-phosphate + D-Xylulose 5-phosphate (R01641, EC 2.2.1.1). Catalysed by transketolase: 131230683, 131248370, 131248371.
(4) D-Xylulose 5-phosphate <=> D-Ribulose 5-phosphate. D-Ribulose 5-phosphate <=> D-Xylulose 5-phosphate (R01529, EC 5.1.3.1). Catalysed by ribulose-phosphate 3-epimerase: 131230965.
(5) D-Ribulose 5-phosphate <=> D-Ribose 5-phosphate. D-Ribose 5-phosphate <=> D-Ribulose 5-phosphate (R01056, EC 5.3.1.6). Catalysed by ribose 5-phosphate isomerase A: 131220823, 131226783, 131233856, 131237690.

[Citrate cycle, first carbon oxidation, oxaloacetate => 2-oxoglutarate (module M00010, complete in this genome)]
(1) Oxaloacetate + Acetyl-CoA => Citrate. Citrate + CoA <=> Acetyl-CoA + H2O + Oxaloacetate (R00351, EC 2.3.3.1). Catalysed by citrate synthase: 131219475, 131222378, 131240932, 131245485.
(2) Citrate => Isocitrate. Citrate <=> cis-Aconitate + H2O (R01325, EC 4.2.1.3). Catalysed by aconitate hydratase: 131226125, 131237214, 131240291. Then: Isocitrate <=> cis-Aconitate + H2O (R01900, EC 4.2.1.3). Catalysed by aconitate hydratase: 131226125, 131237214, 131240291. Alternatively: Citrate <=> Isocitrate (R01324, EC 4.2.1.3). Catalysed by aconitate hydratase: 131226125, 131237214, 131240291.
(3) Isocitrate => 2-Oxoglutarate. Isocitrate + NADP+ <=> Oxalosuccinate + NADPH + H+ (R01899, EC 1.1.1.42). Catalysed by isocitrate dehydrogenase: 131234448, 131240875, 131240876. Then: Oxalosuccinate <=> 2-Oxoglutarate + CO2 (R00268, EC 1.1.1.42). Catalysed by isocitrate dehydrogenase: 131234448, 131240875, 131240876. Alternatively: Isocitrate + NADP+ <=> 2-Oxoglutarate + CO2 + NADPH + H+ (R00267, EC 1.1.1.42). Catalysed by isocitrate dehydrogenase: 131234448, 131240875, 131240876. Alternatively: Isocitrate + NAD+ <=> 2-Oxoglutarate + CO2 + NADH + H+ (R00709, EC 1.1.1.41). Catalysed by isocitrate dehydrogenase (NAD+): 131229518, 131230403, 131253066.

[Phenylalanine biosynthesis, chorismate => arogenate => phenylalanine (module M00910, complete in this genome)]
(1) Chorismate <=> Prephenate (R01715, EC 5.4.99.5). Catalysed by chorismate mutase: 131216998, 131225020, 131229123, 131256966.
(2) Prephenate => L-Arogenate. Oxaloacetate + L-Arogenate <=> L-Aspartate + Prephenate (R01731, EC 2.6.1.78). Catalysed by bifunctional aspartate aminotransferase and glutamate/aspartate-prephenate aminotransferase: 131232763. Alternatively: L-Arogenate + 2-Oxoglutarate <=> Prephenate + L-Glutamate (R07276, EC 2.6.1.79). Catalysed by bifunctional aspartate aminotransferase and glutamate/aspartate-prephenate aminotransferase: 131232763.
(3) L-Arogenate => L-Phenylalanine. L-Arogenate <=> L-Phenylalanine + H2O + CO2 (R00691, EC 4.2.1.51, 4.2.1.91). Catalysed by arogenate/prephenate dehydratase: 131225926, 131231727, 131232291, 131234695, 131240594, 131243168, 131249550.

[Serine biosynthesis, glycerate-3P => serine (module M00020, complete in this genome)]
(1) 3-Phospho-D-glycerate <=> 3-Phosphonooxypyruvate. 3-Phospho-D-glycerate + NAD+ <=> 3-Phosphonooxypyruvate + NADH + H+ (R01513, EC 1.1.1.95). Catalysed by D-3-phosphoglycerate dehydrogenase / 2-oxoglutarate reductase: 131217135, 131228664, 131256791.
(2) 3-Phosphonooxypyruvate <=> O-Phospho-L-serine. O-Phospho-L-serine + 2-Oxoglutarate <=> 3-Phosphonooxypyruvate + L-Glutamate (R04173, EC 2.6.1.52). Catalysed by phosphoserine aminotransferase: 131232798.
(3) O-Phospho-L-serine => L-Serine. O-Phospho-L-serine + H2O <=> L-Serine + Orthophosphate (R00582, EC 3.1.3.3). Catalysed by phosphoserine phosphatase: 131228634, 131231947.

[Proline biosynthesis, glutamate => proline (module M00015, complete in this genome)]
(1) L-Glutamate => L-Glutamyl 5-phosphate. ATP + L-Glutamate <=> ADP + L-Glutamyl 5-phosphate (R00239, EC 2.7.2.11). Catalysed by delta-1-pyrroline-5-carboxylate synthetase: 131243831, 131252776, 131252790.
(2) L-Glutamyl 5-phosphate => L-Glutamate 5-semialdehyde. L-Glutamate 5-semialdehyde + Orthophosphate + NADP+ <=> L-Glutamyl 5-phosphate + NADPH + H+ (R03313, EC 1.2.1.41). Catalysed by delta-1-pyrroline-5-carboxylate synthetase: 131243831, 131252776, 131252790.
(3) L-Glutamate 5-semialdehyde => (S)-1-Pyrroline-5-carboxylate. L-Glutamate 5-semialdehyde <=> (S)-1-Pyrroline-5-carboxylate + H2O (R03314). Non-enzymatic.
(4) (S)-1-Pyrroline-5-carboxylate => L-Proline. L-Proline + NADP+ <=> (S)-1-Pyrroline-5-carboxylate + NADPH + H+ (R01251, EC 1.5.1.2). Catalysed by pyrroline-5-carboxylate reductase: 131250771, 131251404, 131255865.

[Arginine biosynthesis, ornithine => arginine (module M00844, complete in this genome)]
(1) Carbamoyl phosphate + L-Ornithine => L-Citrulline. Carbamoyl phosphate + L-Ornithine <=> Orthophosphate + L-Citrulline (R01398, EC 2.1.3.3). Catalysed by ornithine carbamoyltransferase: 131220766.
(2) L-Citrulline + L-Aspartate => N-(L-Arginino)succinate. ATP + L-Citrulline + L-Aspartate <=> AMP + Diphosphate + N-(L-Arginino)succinate (R01954, EC 6.3.4.5). Catalysed by argininosuccinate synthase: 131239974.
(3) N-(L-Arginino)succinate => L-Arginine + Fumarate. N-(L-Arginino)succinate <=> Fumarate + L-Arginine (R01086, EC 4.3.2.1). Catalysed by argininosuccinate lyase: 131218676.

[Cysteine biosynthesis, serine => cysteine (module M00021, complete in this genome)]
(1) L-Serine => O-Acetyl-L-serine. L-Serine + Acetyl-CoA <=> O-Acetyl-L-serine + CoA (R00586, EC 2.3.1.30). Catalysed by serine O-acetyltransferase: 131217119, 131229342, 131237044.
(2) O-Acetyl-L-serine + Hydrogen sulfide => L-Cysteine. O-Acetyl-L-serine + Hydrogen sulfide <=> L-Cysteine + Acetate (R00897, EC 2.5.1.47). Catalysed by cysteine synthase: 131219471, 131240198, 131240203, 131249299, 131249300; L-3-cyanoalanine synthase/ cysteine synthase: 131231099.

[Phenylalanine biosynthesis, chorismate => phenylpyruvate => phenylalanine (module M00024, partly present)]
(1) Chorismate => Prephenate. Reaction R01715 (131216998, 131225020, 131229123, 131256966), as in step 1 of module M00910.
(2) Prephenate => Phenylpyruvate. Prephenate <=> Phenylpyruvate + H2O + CO2 (R01373, EC 4.2.1.51, 4.2.1.91). Catalysed by arogenate/prephenate dehydratase: 131225926, 131231727, 131232291, 131234695, 131240594, 131243168, 131249550.
(3) Phenylpyruvate => L-Phenylalanine. L-Phenylalanine + 2-Oxoglutarate <=> Phenylpyruvate + L-Glutamate (R00694, EC 2.6.1.1, 2.6.1.9). Catalysed by aspartate aminotransferase, chloroplastic: 131257016; histidinol-phosphate aminotransferase: 131234788; aspartate aminotransferase, cytoplasmic: 131256952; aspartate aminotransferase, mitochondrial: 131240976; bifunctional aspartate aminotransferase and glutamate/aspartate-prephenate aminotransferase: 131232763.

[Isoleucine biosynthesis, pyruvate => 2-oxobutanoate (module M00535, partly present)]
(1) Pyruvate => (R)-2-Methylmalate. Reaction R07399. No gene is listed for this step.
(2) (R)-2-Methylmalate => 2-Methylmaleate. (R)-2-Methylmalate <=> 2-Methylmaleate + H2O (R03896, EC 4.2.1.35). Catalysed by 3-isopropylmalate/(R)-2-methylmalate dehydratase large subunit: 131240658, 131240659; 3-isopropylmalate/(R)-2-methylmalate dehydratase small subunit: 131248208, 131248210.
(3) 2-Methylmaleate => D-erythro-3-Methylmalate. 2-Methylmaleate + H2O <=> D-erythro-3-Methylmalate (R03898, EC 4.2.1.35). Catalysed by 3-isopropylmalate/(R)-2-methylmalate dehydratase large subunit: 131240658, 131240659; 3-isopropylmalate/(R)-2-methylmalate dehydratase small subunit: 131248208, 131248210.
(4) D-erythro-3-Methylmalate => 2-Oxobutanoate. 2-Oxobutanoate + CO2 + NADH + H+ <=> D-erythro-3-Methylmalate + NAD+ (R00994, EC 1.1.1.85). Catalysed by 3-isopropylmalate dehydrogenase: 131246596.

[Further reactions]
  N-Acetyl-L-citrulline => L-Citrulline. N-Acetyl-L-citrulline + H2O <=> Acetate + L-Citrulline (R09107, EC 3.5.1.16). Catalysed by acetylornithine deacetylase: 131248181.
  L-Threonine => 2-Oxobutanoate. L-Threonine <=> 2-Oxobutanoate + Ammonia (R00996, EC 4.3.1.19). Catalysed by threonine dehydratase: 131253230.
  L-Methionine => S-Adenosyl-L-methionine. Orthophosphate + Diphosphate + S-Adenosyl-L-methionine <=> ATP + L-Methionine + H2O (R00177, EC 2.5.1.6). Catalysed by S-adenosylmethionine synthetase: 131226273, 131229717, 131231862, 131231863.
  L-Arginine => L-Ornithine + Urea. L-Arginine + H2O <=> L-Ornithine + Urea (R00551, EC 3.5.3.1). Catalysed by arginase: 131232770.
  O-Phospho-L-homoserine => L-Threonine. O-Phospho-L-homoserine + H2O <=> L-Threonine + Orthophosphate (R01466, EC 4.2.3.1). Catalysed by threonine synthase: 131221129.
  D-Fructose 6-phosphate <=> D-Fructose 1,6-bisphosphate. ATP + D-Fructose 6-phosphate <=> ADP + D-Fructose 1,6-bisphosphate (R00756, EC 2.7.1.11). Catalysed by 6-phosphofructokinase 1: 131216911, 131222883, 131231534, 131234961, 131242111, 131257881.
  D-Fructose 1,6-bisphosphate <=> D-Glyceraldehyde 3-phosphate. D-Fructose 1,6-bisphosphate <=> Glycerone phosphate + D-Glyceraldehyde 3-phosphate (R01068, EC 4.1.2.13). Catalysed by fructose-bisphosphate aldolase, class I: 131235593, 131237494, 131237818, 131243405, 131251403, 131255930.
  3-(4-Hydroxyphenyl)pyruvate => L-Tyrosine. L-Tyrosine + 2-Oxoglutarate <=> 3-(4-Hydroxyphenyl)pyruvate + L-Glutamate (R00734, EC 2.6.1.1, 2.6.1.9). Catalysed by aspartate aminotransferase, chloroplastic: 131257016; histidinol-phosphate aminotransferase: 131234788; aspartate aminotransferase, cytoplasmic: 131256952; aspartate aminotransferase, mitochondrial: 131240976; bifunctional aspartate aminotransferase and glutamate/aspartate-prephenate aminotransferase: 131232763.
  L-Arogenate => L-Tyrosine. L-Arogenate + NADP+ <=> L-Tyrosine + CO2 + NADPH + H+ (R00733, EC 1.3.1.78). Catalysed by arogenate dehydrogenase (NADP+), plant: 131222412, 131223695, 131241022, 131246916, 131253469.
  D-Ribose 5-phosphate => 5-Phospho-alpha-D-ribose 1-diphosphate. ATP + D-Ribose 5-phosphate <=> AMP + 5-Phospho-alpha-D-ribose 1-diphosphate (R01049, EC 2.7.6.1). Catalysed by ribose-phosphate pyrophosphokinase: 131222418, 131248151.
  3-Methyl-2-oxobutanoic acid => alpha-Isopropylmalate. alpha-Isopropylmalate + CoA <=> Acetyl-CoA + 3-Methyl-2-oxobutanoic acid + H2O (R01213, EC 2.3.3.13). Catalysed by 2-isopropylmalate synthase: 131240061.
  alpha-Isopropylmalate => (2R,3S)-3-Isopropylmalate. (2R,3S)-3-Isopropylmalate <=> alpha-Isopropylmalate (R10170, EC 4.2.1.33). Catalysed by 3-isopropylmalate/(R)-2-methylmalate dehydratase large subunit: 131240658, 131240659; 3-isopropylmalate/(R)-2-methylmalate dehydratase small subunit: 131248208, 131248210.
  (2R,3S)-3-Isopropylmalate => 4-Methyl-2-oxopentanoate. (2R,3S)-3-Isopropylmalate + NAD+ <=> 4-Methyl-2-oxopentanoate + CO2 + NADH + H+ (R10052, EC 1.1.1.85). Catalysed by 3-isopropylmalate dehydrogenase: 131246596.
  L-Aspartate <=> Oxaloacetate. L-Aspartate + 2-Oxoglutarate <=> Oxaloacetate + L-Glutamate (R00355, EC 2.6.1.1). Catalysed by aspartate aminotransferase, chloroplastic: 131257016; aspartate aminotransferase, cytoplasmic: 131256952; aspartate aminotransferase, mitochondrial: 131240976.
  L-Aspartate => L-Asparagine. ATP + L-Aspartate + L-Glutamine + H2O <=> AMP + Diphosphate + L-Asparagine + L-Glutamate (R00578, EC 6.3.5.4). Catalysed by asparagine synthase (glutamine-hydrolysing): 131223616, 131233266, 131242267.
  L-Glutamate => L-Glutamine. ATP + L-Glutamate + Ammonia <=> ADP + Orthophosphate + L-Glutamine (R00253, EC 6.3.1.2). Catalysed by glutamine synthetase: 131226144, 131226719, 131236225, 131242937, 131242938, 131251558, 131251559, 131251567.
  L-Threonine <=> Glycine. L-Threonine <=> Glycine + Acetaldehyde (R00751, EC 4.1.2.48). Catalysed by threonine aldolase: 131240389.
  Glycine <=> L-Serine. 5,10-Methylenetetrahydrofolate + Glycine + H2O <=> Tetrahydrofolate + L-Serine (R00945, EC 2.1.2.1). Catalysed by glycine hydroxymethyltransferase: 131218750, 131222820, 131228947, 131234345, 131239621, 131246805.
  L-Serine => Pyruvate. L-Serine <=> Pyruvate + Ammonia (R00220, EC 4.3.1.19). Catalysed by threonine dehydratase: 131253230.
  2-Oxoglutarate <=> L-Glutamate. L-Alanine + 2-Oxoglutarate <=> Pyruvate + L-Glutamate (R00258, EC 2.6.1.2). Catalysed by alanine transaminase: 131226737, 131251770; glutamate--glyoxylate aminotransferase: 131237900.
  (S)-1-Pyrroline-5-carboxylate => L-Proline. L-Proline + NAD+ <=> (S)-1-Pyrroline-5-carboxylate + NADH + H+ (R01248, EC 1.5.1.2). Catalysed by pyrroline-5-carboxylate reductase: 131250771, 131251404, 131255865.
  O-Phospho-L-serine => L-Cysteine. O-Phospho-L-serine + Hydrogen sulfide <=> L-Cysteine + Orthophosphate (R07274, EC 2.5.1.47). Catalysed by cysteine synthase: 131219471, 131240198, 131240203, 131249299, 131249300.
  O-Acetyl-L-serine => S-Sulfo-L-cysteine. O-Acetyl-L-serine + Thiosulfate <=> S-Sulfo-L-cysteine + Acetate (R03132, EC 2.5.1.144). Catalysed by S-sulfo-L-cysteine synthase (O-acetyl-L-serine-dependent): 131227402.
  L-Histidinol => L-Histidine. L-Histidinol + 2 NAD+ + H2O <=> L-Histidine + 2 NADH + 2 H+ (R01158, EC 1.1.1.23). Catalysed by histidinol dehydrogenase: 131230786, 131249438, 131249818.
  L-Leucine <=> 4-Methyl-2-oxopentanoate. L-Leucine + 2-Oxoglutarate <=> 4-Methyl-2-oxopentanoate + L-Glutamate (R01090, EC 2.6.1.42). Catalysed by branched-chain amino acid aminotransferase: 131218828, 131228976.

[Other genes on the map]
  131241230: glutamate synthase 1 [NADH], chloroplastic-like [K00264; EC 1.4.1.14]
  131245159: glutamate synthase 1 [NADH], chloroplastic isoform X1 [K00264; EC 1.4.1.14]

[Modules complete in this genome]
  Lysine biosynthesis, DAP aminotransferase pathway, aspartate => lysine (M00527)
  Valine/isoleucine biosynthesis, pyruvate => valine / 2-oxobutanoate => isoleucine (M00019)
  Serine biosynthesis, glycerate-3P => serine (M00020)
  Cysteine biosynthesis, serine => cysteine (M00021)
  Shikimate pathway, phosphoenolpyruvate + erythrose-4P => chorismate (M00022)
  Tryptophan biosynthesis, chorismate => tryptophan (M00023)
  Histidine biosynthesis, PRPP => histidine (M00026)
  Ornithine biosynthesis, glutamate => ornithine (M00028)
  Tyrosine biosynthesis, chorismate => arogenate => tyrosine (M00040)
  Citrate cycle, first carbon oxidation, oxaloacetate => 2-oxoglutarate (M00010)
  Glycolysis, core module involving three-carbon compounds (M00002)
  PRPP biosynthesis, ribose-5P => PRPP (M00005)
  Pentose phosphate pathway, non-oxidative phase, fructose-6P => ribose-5P (M00007)
  Proline biosynthesis, glutamate => proline (M00015)
  Methionine biosynthesis, aspartate => homoserine => methionine (M00017)
  Threonine biosynthesis, aspartate => homoserine => threonine (M00018)
  Isoleucine biosynthesis, threonine => 2-oxobutanoate => isoleucine (M00570)
  Leucine biosynthesis, 2-oxoisovalerate => 2-oxoisocaproate (M00432)
  Arginine biosynthesis, ornithine => arginine (M00844)
  Phenylalanine biosynthesis, chorismate => arogenate => phenylalanine (M00910)
